Starch and sucrose metabolism in Acinetobacter pittii ANC 4052
Subsystem of AGORA 1.03 Acinetobacter pittii ANC 4052, a genome-scale metabolic model of Acinetobacter pittii ANC 4052. It holds 3 reactions and 3 genes.

1. maltose O-acetyltransferase (MALTATr), EC 2.3.1.79
   Acetyl-CoA + Maltose <-> Acetyl-maltose + CoA  (cytosol)
   Genes: g.31207.CDS.2054

2. alpha,alpha-trehalose-phosphate synthase (UDP-forming) (TRE6PS), EC 2.4.1.15
   D-Glucose 6-phosphate + UDPglucose -> H+ + alpha,alpha-Trehalose 6-phosphate + UDP  (cytosol)
   Genes: g.31207.CDS.1504

3. trehalose-phosphatase (TRE6PP), EC 3.1.3.12
   H2O + alpha,alpha-Trehalose 6-phosphate -> phosphate + Trehalose  (cytosol)
   Genes: g.31207.CDS.1263